# Cyanoamino acid metabolism - Mycobacterium tuberculosis CAS/NITR204
KEGG pathway mtuc00460
Organism: Mycobacterium tuberculosis CAS/NITR204 (Prokaryotes > Bacteria > Actinomycetota > Mycobacterium)
Genes are placed on KEGG's reference pathway by orthology. The organism may not use every step.
Class: Metabolism > Metabolism of other amino acids

Reactions:
3-Cyano-L-alanine => gamma-Glutamyl-beta-cyanoalanine. 3-Cyano-L-alanine + L-Glutamate <=> gamma-Glutamyl-beta-cyanoalanine + H2O (R03970, EC 2.3.2.2). Catalysed by gamma-glutamyltranspeptidase / glutathione hydrolase: J113_05455, J113_16665.
3-Aminopropiononitrile => gamma-Glutamyl-beta-aminopropiononitrile. 3-Aminopropiononitrile + L-Glutamate <=> gamma-Glutamyl-beta-aminopropiononitrile + H2O (R03971, EC 2.3.2.2). Catalysed by gamma-glutamyltranspeptidase / glutathione hydrolase: J113_05455, J113_16665.
Dhurrin => (S)-4-Hydroxymandelonitrile. Dhurrin + H2O <=> (S)-4-Hydroxymandelonitrile + beta-D-Glucose (R10035, EC 3.2.1.21). Catalysed by beta-glucosidase: J113_01320.
Glycine <=> L-Serine. 5,10-Methylenetetrahydrofolate + Glycine + H2O <=> Tetrahydrofolate + L-Serine (R00945, EC 2.1.2.1). Catalysed by glycine hydroxymethyltransferase: glyA (J113_00445), glyA (J113_07680).
Prunasin => Mandelonitrile. Prunasin + H2O <=> Mandelonitrile + D-Glucose (R02558, EC 3.2.1.21). Catalysed by beta-glucosidase: J113_01320.
Amygdalin => Prunasin. Prunasin + D-Glucose <=> Amygdalin + H2O (R02985, EC 3.2.1.21). Catalysed by beta-glucosidase: J113_01320.
Lotaustralin => (2R)-2-Hydroxy-2-methylbutanenitrile. Lotaustralin + H2O <=> (2R)-2-Hydroxy-2-methylbutanenitrile + beta-D-Glucose (R10039, EC 3.2.1.21). Catalysed by beta-glucosidase: J113_01320.
Linamarin => Acetone cyanohydrin. Linamarin + H2O <=> Acetone cyanohydrin + beta-D-Glucose (R10040, EC 3.2.1.21). Catalysed by beta-glucosidase: J113_01320.
